AGORA2 Salmonella enterica subsp enterica serovar Enteritidis str CDC 2010K 1455: Others
Organism: Salmonella enterica subsp enterica serovar Enteritidis str CDC 2010K 1455
5 reactions and 6 genes.

1. Carnityl-CoA dehydratse (CRNCDH), EC 4.2.1.149
   L-Carnitinyl-CoA ⇌ crotonobetainyl-CoA + H2O  (cytosol)
   Genes: SEEE1455_RS32395

2. 2,3-dihydroxybenzoate adenylate synthase (DHBS), EC 2.7.7.58
   2,3-Dihydroxybenzoate + ATP + H+ → (2,3-Dihydroxybenzoyl)adenylate + Diphosphate  (cytosol)
   Genes: SEEE1455_RS44165

3. NADPH protein-disulfide oxidoreductase (PRODTHLOX)
   NADP+ + Protein dithiol ⇌ H+ + NADPH + Protein disulfide  (cytosol)
   Genes: SEEE1455_RS30950

4. Tricarballylate oxidase (TCBO)
   Ubiquinone-8 + Tricarballylate → cis-Aconitate + Ubiquinol-8  (cytosol)
   Genes: SEEE1455_RS25045 and SEEE1455_RS25050

5. Peptide-methionine thioredoxin-disulfide S-oxidoreductase (TRDOXOX)
   H2O + Peptide-L-methionine + Oxidized thioredoxin ⇌ Peptide-L-methionine (R)-S-oxide + Reduced thioredoxin  (cytosol)
   Genes: SEEE1455_RS42760